# Cardiolipin Biosynthesis CL(10:0/15:0/a-17:0/18:2(9Z,11Z)) (SMP0177981)

Organism: Homo sapiens
Category: Metabolic

## Summary
Cardiolipin (CL) is an important component of the inner mitochondrial membrane where it constitutes about 20% of the total lipid composition. It is essential for the optimal function of numerous enzymes that are involved in mitochondrial energy metabolism (Wikipedia). Cardiolipin biosynthesis occurs mainly in the mitochondria, but there also exists an alternative synthesis route for CDP-diacylglycerol that takes place in the endoplasmic reticulum. This second route may supplement this pathway. All membrane-localized enzymes are coloured dark green in the image. First, dihydroxyacetone phosphate (or glycerone phosphate) from glycolysis is used by the cytosolic enzyme glycerol-3-phosphate dehydrogenase [NAD(+)] to synthesize sn-glycerol 3-phosphate. Second, the mitochondrial outer membrane enzyme glycerol-3-phosphate acyltransferase esterifies an acyl-group to the sn-1 position of sn-glycerol 3-phosphate to form 1-acyl-sn-glycerol 3-phosphate (lysophosphatidic acid or LPA). Third, the enzyme 1-acyl-sn-glycerol-3-phosphate acyltransferase converts LPA into phosphatidic acid (PA or 1,2-diacyl-sn-glycerol 3-phosphate) by esterifying an acyl-group to the sn-2 position of the glycerol backbone. PA is then transferred to the inner mitochondrial membrane to continue cardiolipin synthesis. Fourth, magnesium-dependent phosphatidate cytidylyltransferase catalyzes the conversion of PA into CDP-diacylglycerol. Fifth, CDP-diacylglycerol--glycerol-3-phosphate 3-phosphatidyltransferase synthesizes phosphatidylglycerophosphate (PGP). Sixth, phosphatidylglycerophosphatase and protein-tyrosine phosphatase dephosphorylates PGP to form phosphatidylglycerol (PG). Last, cardiolipin synthase catalyzes the synthesis of cardiolipin by transferring a phosphatidyl group from a second CDP-diacylglycerol to PG. It requires a divalent metal cation cofactor.

## Reactions among these elements
1. Dihydroxyacetone phosphate + NADH => Glycerol 3-phosphate + NAD; catalysed by Glycerol-3-phosphate dehydrogenase [NAD(+)], cytoplasmic (GPD1)
2. Decanoyl-CoA + Glycerol 3-phosphate => Coenzyme A + LysoPA(10:0/0:0); catalysed by Glycerol-3-phosphate acyltransferase (GPAM), glycerol-3-phosphate acyltransferase
3. LysoPA(10:0/0:0) + Pentadecanoyl-CoA => Coenzyme A + PA(10:0/15:0); catalysed by 1-Acyl-sn-glycerol-3-phosphate acyltransferase epsilon

## Proteins
Glycerol-3-phosphate dehydrogenase [NAD(+)], cytoplasmic (GPD1, P21695); 1-Acyl-sn-glycerol-3-phosphate acyltransferase epsilon (AGPAT5, Q9NUQ2); Phosphatidate cytidylyltransferase 2 (CDS2, O95674); CDP-diacylglycerol--glycerol-3-phosphate 3-phosphatidyltransferase, mitochondrial (PGS1, Q32NB8); Phosphatidylglycerophosphatase and protein-tyrosine phosphatase 1 (PTPMT1, Q8WUK0); Cardiolipin synthase (CRLS1, Q9UJA2); Glycerol-3-phosphate acyltransferase

## Genes in the diagram
GPAM

## Metabolites
CDP-DG(10:0/15:0); CDP-DG(a-17:0/18:2(9Z,11Z)); Coenzyme A; Cytidine monophosphate; Cytidine triphosphate; Decanoyl-CoA; Dihydroxyacetone phosphate; Glycerol 3-phosphate; Hydrogen Ion; LysoPA(10:0/0:0); NAD; NADH; PA(10:0/15:0); Pentadecanoyl-CoA; PG(16:0/16:0); PGP(10:0/15:0); Phosphate; Pyrophosphate; Water

## References
PMID 16678169, PMID 21173190, PMID 22409430, PMID 18238778, PMID 16460752, PMID 24549054, PMID 7772607, PMID 14702039, PMID 17974005